One subsystem of Path2Models BMID000000140698, a genome-scale metabolic model of Blochmannia pennsylvanicus (strain BPEN): 14 reactions and 14 genes.
The model assigns no subsystems; reactions are grouped by the KEGG pathway of their KEGG reaction, so a group may be only a fragment of its pathway. Arrows are two-way because the pipeline did not curate directions.

- H(+) + H(+) + pyruvate + Thiamine diphosphate ⇌ CO(2) + 2-Hydroxyethyl-ThPP in the intracellular. pyruvate:thiamin diphosphate acetaldehydetransferase (decarboxylating) (EC 1.2.4.1, 2.2.1.6, 4.1.1.1), encoded by BPEN_158 or BPEN_613 or BPEN_614 or BPEN_156 or BPEN_157.
- H(+) + [Dihydrolipoyllysine-residue acetyltransferase] S-acetyldihydrolipoyllysine + Thiamine diphosphate ⇌ 2-Hydroxyethyl-ThPP + Enzyme N6-(lipoyl)lysine in the intracellular. R03270 (EC 1.2.4.1), encoded by BPEN_158 or BPEN_156 or BPEN_157.
- H(+) + NADH(2-) + Enzyme N6-(lipoyl)lysine ⇌ dihydrolipoylprotein + NAD(+) in the intracellular. enzyme N6-(dihydrolipoyl)lysine:NAD+ oxidoreductase (EC 1.8.1.4), encoded by BPEN_156 or BPEN_341 or BPEN_342 or BPEN_157 or BPEN_158.
- dihydrolipoylprotein + acetyl-CoA(4-) ⇌ CoA + [Dihydrolipoyllysine-residue acetyltransferase] S-acetyldihydrolipoyllysine in the intracellular. acetyl-CoA:enzyme N6-(dihydrolipoyl)lysine S-acetyltransferase (EC 2.3.1.12), encoded by BPEN_157 or BPEN_156 or BPEN_158.
- dihydrolipoylprotein + succinyl-CoA(5-) ⇌ CoA + [Dihydrolipoyllysine-residue succinyltransferase] S-succinyldihydrolipoyllysine in the intracellular. succinyl-CoA:enzyme N6-(dihydrolipoyl)lysine S-succinyltransferase (EC 2.3.1.61), encoded by BPEN_342 or BPEN_156 or BPEN_341.
- [Dihydrolipoyllysine-residue succinyltransferase] S-succinyldihydrolipoyllysine + Thiamine diphosphate ⇌ 3-Carboxy-1-hydroxypropyl-ThPP + Enzyme N6-(lipoyl)lysine in the intracellular. R03316 (EC 1.2.4.2), encoded by BPEN_341 or BPEN_156 or BPEN_342.
- 2 H(+) + 2-oxoglutarate + Thiamine diphosphate ⇌ CO(2) + 3-Carboxy-1-hydroxypropyl-ThPP in the intracellular. R00621 (EC 1.2.4.2), encoded by BPEN_341 or BPEN_156 or BPEN_342.
- H(+) + CO(2) + reduced ferredoxin + acetyl-CoA(4-) ⇌ CoA + oxidized ferredoxin + pyruvate in the intracellular. pyruvate:ferredoxin 2-oxidoreductase (CoA-acetylating) (EC 1.2.7.-, 1.2.7.1), encoded by BPEN_156 or BPEN_157 or BPEN_158.
- 2 H(+) + CO(2) + 2 reduced ferredoxin + succinyl-CoA(5-) ⇌ CoA + 2 oxidized ferredoxin + 2-oxoglutarate in the intracellular. 2-oxoglutarate:ferredoxin oxidoreductase (decarboxylating) (EC 1.2.7.3), encoded by BPEN_156 or BPEN_341 or BPEN_342.
- ADP + phosphate + succinyl-CoA(5-) ⇌ CoA + succinate(2-) + ATP in the intracellular. Succinate:CoA ligase (ADP-forming) (EC 6.2.1.4, 6.2.1.5), encoded by BPEN_343 or BPEN_344.
- H(+) + CoA + succinate(2-) + GTP ⇌ GDP(2-) + phosphate + succinyl-CoA(5-) in the intracellular. Succinate:CoA ligase (GDP-forming) (EC 6.2.1.4), encoded by BPEN_343 or BPEN_344.
- H(+) + phosphate + IDP + succinyl-CoA(5-) ⇌ CoA + succinate(2-) + ITP(3-) in the intracellular. Succinate:CoA ligase (IDP-forming) (EC 6.2.1.4), encoded by BPEN_343 or BPEN_344.
- succinate(2-) + Ubiquinone ⇌ Ubiquinol + fumarate(2-) in the intracellular. Succinate:ubiquinone oxidoreductase (EC 1.3.5.1), encoded by BPEN_337 or BPEN_338 or BPEN_339 or BPEN_340.
- H2O + fumarate(2-) ⇌ (S)-malate in the intracellular. (S)-malate hydro-lyase (fumarate-forming) (EC 4.2.1.2), encoded by BPEN_384.

Subsystem: Citrate cycle (TCA cycle)